Generated by homology with MetaCyc database (JunGeng/Microbiota-D3): L-methionine biosynthesis I
Organism: Collinsella aerofaciens ATCC 25986
3 reactions and 3 genes.

- L-homoserine + succinyl-CoA -> CoA + O-succinyl-L-homoserine in the system. homoserine O-succinyltransferase (EC 2.3.1.46), encoded by metA.
- 5-METHYL-THF-GLU-N + L-homocysteine -> L-methionine + H4PteGlun in the system. cob(I)alamin-dependent methionine synthase (EC 2.1.1.13), encoded by GXM19_RS09855.
- 2-iminopropanoate + H2O -> ammonium + pyruvate in the system. 2-iminopropanoate deaminase (EC 3.5.99.10), encoded by GXM19_RS05295.

Genes: metA, GXM19_RS09855, GXM19_RS05295